One subsystem of EMBL GEMs Eikenella corrodens ATCC 23834, a genome-scale metabolic model of Eikenella corrodens ATCC 23834: 19 reactions and 17 genes.
The model file names no subsystems; reactions are grouped by the subsystem or pathway that their identifiers have in BiGG, VMH, KEGG or MetaCyc, so a group may be only a fragment of its pathway.

- S-Adenosyl-L-methionine + H+ -> S-Adenosylmethioninamine + CO2 in the cytosol. Adenosylmethionine decarboxylase (EC 4.1.1.50), encoded by speD [WP_003823734_1].
- S-Adenosylmethioninamine + Putrescine -> 5-Methylthioadenosine + H+ + Spermidine in the cytosol. Spermidine synthase (EC 2.5.1.16), encoded by CKV94_RS05905 [WP_003823743_1] or CKV94_RS06770 [WP_035580730_1].
- 5-Methylthioadenosine + H2O -> 5-Methylthio-D-ribose + Adenine in the cytosol. Methylthioadenosine nucleosidase (EC 3.2.2.9), encoded by WP_003822901.1.
- 5-Methylthioadenosine + Phosphate -> Adenine + 5-Methylthio-5-deoxy-D-ribose 1-phosphate in the cytosol. 5  methylthioadenosine phosphorylase (EC 2.4.2.28), no gene assigned.
- 5-Methylthio-5-deoxy-D-ribose 1-phosphate <-> 5-Methylthio-5-deoxy-D-ribulose 1-phosphate in the cytosol. 5-methylthioribose-1-phosphate isomerase (EC 5.3.1.23), no gene assigned.
- 5-Methylthio-5-deoxy-D-ribulose 1-phosphate -> H2O + 2,3-diketo-5-methylthio-1-phosphopentane in the cytosol. 5-Methylthio-5-deoxy-D-ribulose 1-phosphate dehydratase (EC 4.2.1.109), no gene assigned.
- 3 H2O + 2,3-diketo-5-methylthio-1-phosphopentane -> Formate + 6 H+ + Phosphate + 2-keto-4-methylthiobutyrate in the cytosol. 2 3 diketo 5 methylthio 1 phosphopentane degradation reaction, no gene assigned.
- L-Glutamate + 2-keto-4-methylthiobutyrate -> 2-Oxoglutarate + L-Methionine in the cytosol. 2-keto-4-methylthiobutyrate transamination (EC 2.6.1.5, 2.6.1.57), encoded by CKV94_RS08310 [WP_003822134_1].
- H2O + L-Prolinylglycine -> Glycine + L-Proline in the cytosol. Aminopeptidase (pro-gly), encoded by pepN [WP_003821719_1] or CKV94_RS00180 [WP_003822906_1] or CKV94_RS04470 [WP_003823638_1].
- FAD + L-Proline -> 1-Pyrroline-5-carboxylate + FADH2 + H+ in the cytosol. Proline dehydrogenase (EC 1.5.99.8), encoded by putA [WP_003824421_1].
- 1-Pyrroline-5-carboxylate + 2 H2O + NAD+ -> L-Glutamate + H+ + NADH in the cytosol. 1-pyrroline-5-carboxylate dehydrogenase (EC 1.5.1.12), encoded by putA [WP_003824421_1].
- 1-Pyrroline-5-carboxylate + 2 H+ + NADPH -> NADP+ + L-Proline in the cytosol. Pyrroline-5-carboxylate reductase (EC 1.5.1.2), encoded by proC [WP_003823012_1].
- 2 ATP + L-Glutamine + H2O + Bicarbonate -> 2 ADP + Carbamoyl phosphate + L-Glutamate + 2 H+ + Phosphate in the cytosol. Carbamoyl-phosphate synthase (glutamine-hydrolysing) (EC 6.3.5.5), encoded by carB [WP_003823769_1] or carA [WP_003824351_1] or (carB [WP_003823769_1] and carA [WP_003824351_1]).
- Carbamoyl phosphate + Ornithine <-> L-Citrulline + H+ + Phosphate in the cytosol. Ornithine carbamoyltransferase (EC 2.1.3.3), no gene assigned.
- L-Aspartate + ATP + L-Citrulline -> AMP + N(omega)-(L-Arginino)succinate + H+ + Diphosphate in the cytosol. Argininosuccinate synthase (EC 6.3.4.5), encoded by argG [WP_035579968_1].
- N(omega)-(L-Arginino)succinate <-> L-Arginine + Fumarate in the cytosol. Argininosuccinate lyase (EC 4.3.2.1), encoded by argH [WP_003823050_1] or argG [WP_035579968_1].
- H+ + Ornithine -> CO2 + Putrescine in the cytosol. Ornithine Decarboxylase (EC 4.1.1.17), encoded by CKV94_RS04040 [WP_003824702_1].
- H2O + NAD+ + Succinic semialdehyde -> 2 H+ + NADH + Succinate in the cytosol. Succinate-semialdehyde dehydrogenase (NAD) (EC 1.2.1.24), encoded by CKV94_RS00120 [WP_003822889_1] or CKV94_RS01600 [WP_035580182_1].
- H2O + NADP+ + Succinic semialdehyde -> 2 H+ + NADPH + Succinate in the cytosol. Succinate-semialdehyde dehydrogenase (NADP) (EC 1.2.1.79), encoded by CKV94_RS00120 [WP_003822889_1] or CKV94_RS01600 [WP_035580182_1].

Subsystem: Arginine and proline metabolism